Cola_base (Unsaif/metabolic_modelling_advancements): Alanine and Aspartate Metabolism
Organism: an organism or community that the file does not name
6 reactions and 10 genes.
The model file names no subsystems; reactions are grouped by the subsystem or pathway that their identifiers have in BiGG, VMH, KEGG or MetaCyc, so a group may be only a fragment of its pathway.

1. Alanine racemase (ALAR), EC 5.1.1.1
   L-Alanine <-> D-Alanine  (cytosol)
   Genes: WP_015265319.1

2. D-Amino acid dehydrogenase (DAAD), EC 1.4.99.1
   D-Alanine + FAD + H2O -> FADH2 + Ammonium + Pyruvate  (cytosol)
   Genes: WP_015267698.1

3. L-alanine transaminase (ALATA_L), EC 2.6.1.2
   2-Oxoglutarate + L-Alanine <-> L-Glutamate + Pyruvate  (cytosol)
   Genes: WP_015265453.1 or WP_015265632.1

4. Aspartate transaminase (ASPTA), EC 2.6.1.1
   2-Oxoglutarate + L-Aspartate <-> L-Glutamate + Oxaloacetate  (cytosol)
   Genes: WP_015263989.1 or WP_015264518.1 or WP_015265453.1 or WP_015265632.1 or WP_041739222.1

5. L-asparaginase (ASNN), EC 3.5.1.38
   L-Asparagine + H2O -> L-Aspartate + Ammonium  (cytosol)
   Genes: WP_015263945.1 or WP_015264559.1

6. Asparagine synthase (glutamine-hydrolysing) (ASNS1), EC 6.3.5.4
   L-Aspartate + ATP + L-Glutamine + H2O -> AMP + L-Asparagine + L-Glutamate + H+ + Diphosphate  (cytosol)
   Genes: WP_015265097.1

Genes: WP_015265319.1, WP_015265453.1, WP_015265632.1, WP_015263945.1, WP_015264559.1, WP_015265097.1, WP_015263989.1, WP_015264518.1, WP_041739222.1, WP_015267698.1